Empty model structure (qLSLab/integrate), a genome-scale metabolic model of Homo sapiens: subsystems with one or two reactions
The model file names no subsystems; reactions are grouped by the subsystem or pathway that their identifiers have in BiGG, VMH, KEGG or MetaCyc, so a group may be only a fragment of its pathway.

1. ME1, EC 1.1.1.40
   malatec + NADPc → CO2c + NADPHc + pyruvatec  (cytosol)
   Genes: ME1
2. cPPA, EC 3.6.1.1
   H2Oc + Ppic → Hc + 2 Pic  (cytosol)
   Genes: LHPP or PPA1
Subsystem: Anaplerotic Reactions

1. SOD2, EC 1.15.1.1
   2 Hm + 2 superoxideAnionm → H2O2m + O2m  (mitochondrium)
   Genes: SOD2
Subsystem: ROS Detoxification

1. NNT, EC 1.6.1.2, 1.6.1.5
   Hc [cytosol] + NADHm [mitochondrium] + NADPm [mitochondrium] → Hm [mitochondrium] + NADm [mitochondrium] + NADPHm [mitochondrium]
   Genes: NNT
Subsystem: NAD Metabolism

1. cCA, EC 4.2.1.1
   CO2c + H2Oc → Hc + HCO3c  (cytosol)
   Genes: CA12 or CA2 or CA9 or CA14 or CA6 or CA1 or CA3 or CA4 or CA7 or CA13
2. ECOAH1m, EC 4.2.1.55
   crotonylCoAm + H2Om → 3hydroxybutanoylCoAm  (mitochondrium)
   Genes: ECHDC2
Subsystem: Butanoate metabolism

1. GlnCarrier
   glutaminec [cytosol] + Hc [cytosol] → glutaminem [mitochondrium] + Hm [mitochondrium]
Subsystem: Transport, mitochondria

1. PAICS1, EC 4.1.1.21
   AIRc + CO2c → 5phosphoribosyl4carboxy5aminoimidazolec + Hc  (cytosol)
   Genes: PAICS
Subsystem: IMP Biosynthesis

1. DHODH
   Sdihydroorotatec [cytosol] + ubiquinonem [mitochondrium] → orotatec [cytosol] + ubiquinolm [mitochondrium]
   Genes: DHODH
Subsystem: Pyrimidine Biosynthesis

1. CTPS, EC 6.3.4.2
   ATPc + NH3c + UTPc → ADPc + CTPc + 2 Hc + Pic  (cytosol)
   Genes: CTPS2 or CTPS1
Subsystem: Nucleotide Metabolism

1. ARGAH, EC 3.5.3.6
   argininec + H2Oc → citrullinec + NH3c  (cytosol)
Subsystem: Alternate Carbon Metabolism

1. HNMT
   SAMc + THFc → 5methylTHFc + SAHc  (cytosol)
Subsystem: Methionine and cysteine metabolism

1. mSHMT, EC 2.1.2.1
   serinem + THFm → glycinem + H2Om + 5_10methyleneTHFm  (mitochondrium)
   Genes: SHMT2
2. OBDH
   2oxobutyratec + CoAc + NADc → CO2c + NADHc + propCoAc  (cytosol)
Subsystem: Glycine, serine and threonine metabolism

1. cACAT, EC 2.3.1.9
   2 acetylCoAc → acetoacetylCoAc + CoAc  (cytosol)
   Genes: ACAT2
2. ACC, EC 6.4.1.2
   acetylCoAc + ATPc + HCO3c → ADPc + Hc + malonylCoAc + Pic  (cytosol)
   Genes: ACACB or ACACA
Subsystem: Membrane Lipid Metabolism

1. FA160ACPH
   H2Oc + hexadecanoyl_ACP → palmitatec + ACPc  (cytosol)
   Genes: OLAH or FASN
Subsystem: Fatty acid oxidation

1. ATPmaintenance, EC 3.6.1.15, 3.6.1.3, 3.6.1.5
   ATPc + H2Oc → ADPc + Hc + Pic  (cytosol)
Subsystem: Biomass and maintenance functions

1. NBAHH
   carnosinec + H2Oc → bAlac + histidinec  (cytosol)
   Genes: AQP8 or MIP or AQP5 or AQP2 or AQP4 or AQP1
2. HisAlaLigase
   bAlac + ATPc + histidinec → AMPc + carnosinec + Hc + Ppic  (cytosol)
   Genes: CARNS1
Subsystem: beta-Alanine metabolism

1. CDO1, EC 1.13.11.20
   cysteinec + O2c → 3sulfinoalaninec + 2 Hc  (cytosol)
   Genes: CDO1
Subsystem: Taurine and hypotaurine metabolism

1. ExSulfitec
   sulfitec [cytosol] → sulfitex [extracellular]
Subsystem: Secondary transporters

1. L-Phenylalanine,tetrahydrobiopterin:oxygen oxidoreductase (4-hydroxylating)
   O2c + phenylalaninec + tetrahydrobiopterinc → dihydrobiopterinc + H2Oc + tyrosinec  (cytosol)
Subsystem: Tyr, Phe, Trp Biosynthesis

1. Tyrosine transaminase, EC 2.6.1.1, 2.6.1.5, 2.6.1.57
   AKGc + tyrosinec → hppc + glutamatec  (cytosol)
   Genes: GOT1 or TAT
Subsystem: Tyrosine, Tryptophan, and Phenylalanine Metabolism

1. Acetoacetyl-CoA:acetate CoA-transferase, EC 6.2.1.16
   acetoacetatec + ATPc + CoAc → acetoacetylCoAc + AMPc + Ppic  (cytosol)
   Genes: AACS
Subsystem: Propanoate metabolism

1. G3PD1, EC 1.1.1.8, 1.1.1.94
   DHAPc + Hc + NADHc → glycerol3Pc + NADc  (cytosol)
   Genes: GPD1
Subsystem: Glycerophospholipid metabolism

1. GLY3PFAD, EC 1.1.5.3, 1.1.99.5
   FADm + glycerol3Pm → DHAPm + FADH2m  (mitochondrium)
Subsystem: Glycerolipid metabolism